Glycerophospholipid metabolism in Bacillus cereus G9842 (part 2 of 2)
Subsystem of AGORA2 Bacillus cereus G9842, a genome-scale metabolic model of Bacillus cereus G9842, version 2.01. It holds 192 reactions and 35 genes.

97. anteisoheptadecanoyl-UDP-glucosyltransferase (monoglucosyl)
   1,2-Dianteisoheptadecanoyl-sn-glycerol + UDPglucose ⇌ H+ + Monoglucosyl-1,2 dianteisoheptadecanoylglycerol + UDP  (cytosol)
   Genes: 6666666.58845.peg.436

98. anteisoheptadecanoyl-UDP-glucosyltransferase (diglucosyl)
   Monoglucosyl-1,2 dianteisoheptadecanoylglycerol + UDPglucose ⇌ Diglucosyl-1,2 dianteisoheptadecanoylglycerol + H+ + UDP  (cytosol)
   Genes: 6666666.58845.peg.436

99. anteisoheptadecanoyl-Diacylglycerol kinase, EC 2.7.1.107
   1,2-Dianteisoheptadecanoyl-sn-glycerol + ATP → ADP + H+ + 1,2-dianteisoheptadecanoyl-sn-glycerol 3-phosphate (14-methyl-hexadecanoyl, anteiso-C17)  (cytosol)
   Genes: 6666666.58845.peg.4341

100. isotetradecanoyl-glycerol-3-phosphate O-acyltransferase, EC 2.3.1.15
   Glycerol 3-phosphate + H+ + fa1coa,Iso-C14:0 CoA Isotetradecanoyl-CoA → 1-isotetradecanoyl-sn-glycerol 3-phosphate (12-methyl-tridecanoyl, iso-C14) + CoA  (cytosol)
   Genes: 6666666.58845.peg.3566 and (6666666.58845.peg.3877 or 6666666.58845.peg.3876)

101. isotetradecanoyl-1-acylglycerol-3-phosphate O-acyltransferase, EC 2.3.1.51
   1-isotetradecanoyl-sn-glycerol 3-phosphate (12-methyl-tridecanoyl, iso-C14) + fa1coa,Iso-C14:0 CoA Isotetradecanoyl-CoA → CoA + H+ + 1,2-diisotetradecanoyl-sn-glycerol 3-phosphate (12-methyl-tridecanoyl, iso-C14)  (cytosol)
   Genes: 6666666.58845.peg.2082 or 6666666.58845.peg.191

102. isotetradecanoyl-phosphatidate cytidylyltransferase, EC 2.7.7.41
   CTP + H+ + 1,2-diisotetradecanoyl-sn-glycerol 3-phosphate (12-methyl-tridecanoyl, iso-C14) → CDP-1,2-diisotetradecanoylglycerol (12-methyl-tridecanoyl, iso-C14) + Diphosphate  (cytosol)
   Genes: 6666666.58845.peg.3845

103. isotetradecanoyl-CDPdiacylglycerolsn-glycerol-3-phosphate 3-phosphatidyltransferase, EC 2.7.8.5
   CDP-1,2-diisotetradecanoylglycerol (12-methyl-tridecanoyl, iso-C14) + Glycerol 3-phosphate → CMP + H+ + Phosphatidylglycerophosphate (12-methyltridecanoyl, iso-C14)  (cytosol)
   Genes: 6666666.58845.peg.3751

104. isotetradecanoyl-Phosphatidylglycerophosphate phosphohydrolase, EC 3.1.3.27
   H2O + Phosphatidylglycerophosphate (12-methyltridecanoyl, iso-C14) → Phosphatidylglycerol (12-methyltridecanoyl, iso-C14) + phosphate  (cytosol)
   Genes: 6666666.58845.peg.4785 or 6666666.58845.peg.1192 or 6666666.58845.peg.2150

105. isotetradecanoyl-CDPdiacylglycerol-serine O-phosphatidyltransferase, EC 2.7.8.8
   CDP-1,2-diisotetradecanoylglycerol (12-methyl-tridecanoyl, iso-C14) + L-serine → CMP + H+ + Phosphatidylserine (12-methyl-tridecanoyl, iso-C14)  (cytosol)
   Genes: 6666666.58845.peg.1318 or 6666666.58845.peg.894

106. isotetradecanoyl-phosphatidylserine decarboxylase, EC 4.1.1.65
   H+ + Phosphatidylserine (12-methyl-tridecanoyl, iso-C14) → CO2 + Phosphatidylethanolamine (12-methyl-tridecanoyl, iso-C14)  (cytosol)
   Genes: 6666666.58845.peg.4379

107. isopentadecanoyl-glycerol-3-phosphate O-acyltransferase, EC 2.3.1.15
   Glycerol 3-phosphate + H+ + fa3coa,Iso-C15:0 CoA Isopentadecanoyl-CoA → 1-isopentadecanoyl-sn-glycerol 3-phosphate (13-methyl-tetradecanoyl, iso-C15) + CoA  (cytosol)
   Genes: 6666666.58845.peg.3566 and (6666666.58845.peg.3877 or 6666666.58845.peg.3876)

108. isopentadecanoyl-1-acylglycerol-3-phosphate O-acyltransferase, EC 2.3.1.51
   1-isopentadecanoyl-sn-glycerol 3-phosphate (13-methyl-tetradecanoyl, iso-C15) + fa3coa,Iso-C15:0 CoA Isopentadecanoyl-CoA → CoA + H+ + 1,2-diisopentadecanoyl-sn-glycerol 3-phosphate (13-methyl-tetradecanoyl, iso-C15)  (cytosol)
   Genes: 6666666.58845.peg.2082 or 6666666.58845.peg.191

109. isopentadecanoyl-phosphatidate cytidylyltransferase, EC 2.7.7.41
   CTP + H+ + 1,2-diisopentadecanoyl-sn-glycerol 3-phosphate (13-methyl-tetradecanoyl, iso-C15) → CDP-1,2-diisopentadecanoylglycerol (13-methyl-tetradecanoyl, iso-C15) + Diphosphate  (cytosol)
   Genes: 6666666.58845.peg.3845

110. isopentadecanoyl-CDPdiacylglycerolsn-glycerol-3-phosphate 3-phosphatidyltransferase, EC 2.7.8.5
   CDP-1,2-diisopentadecanoylglycerol (13-methyl-tetradecanoyl, iso-C15) + Glycerol 3-phosphate → CMP + H+ + Phosphatidylglycerophosphate (13-methyltetradecanoyl, iso-C15)  (cytosol)
   Genes: 6666666.58845.peg.3751

111. isopentadecanoyl-Phosphatidylglycerophosphate phosphohydrolase, EC 3.1.3.27
   H2O + Phosphatidylglycerophosphate (13-methyltetradecanoyl, iso-C15) → Phosphatidylglycerol (13-methyltetradecanoyl, iso-C15) + phosphate  (cytosol)
   Genes: 6666666.58845.peg.4785 or 6666666.58845.peg.1192 or 6666666.58845.peg.2150

112. isopentadecanoyl-CDPdiacylglycerol-serine O-phosphatidyltransferase, EC 2.7.8.8
   CDP-1,2-diisopentadecanoylglycerol (13-methyl-tetradecanoyl, iso-C15) + L-serine → CMP + H+ + Phosphatidylserine (13-methyl-tetradecanoyl, iso-C15)  (cytosol)
   Genes: 6666666.58845.peg.1318 or 6666666.58845.peg.894

113. isopentadecanoyl-phosphatidylserine decarboxylase, EC 4.1.1.65
   H+ + Phosphatidylserine (13-methyl-tetradecanoyl, iso-C15) → CO2 + Phosphatidylethanolamine (13-methyl-tetradecanoyl, iso-C15)  (cytosol)
   Genes: 6666666.58845.peg.4379

114. isohexadecanoyl-glycerol-3-phosphate O-acyltransferase, EC 2.3.1.15
   Glycerol 3-phosphate + H+ + fa6coa,Iso-C16:0 CoA Isohexadecanoyl-CoA → 1-isohexadecanoyl-sn-glycerol 3-phosphate (14-methyl-pentadecanoyl, iso-C16) + CoA  (cytosol)
   Genes: 6666666.58845.peg.3566 and (6666666.58845.peg.3877 or 6666666.58845.peg.3876)

115. isohexadecanoyl-1-acylglycerol-3-phosphate O-acyltransferase, EC 2.3.1.51
   1-isohexadecanoyl-sn-glycerol 3-phosphate (14-methyl-pentadecanoyl, iso-C16) + fa6coa,Iso-C16:0 CoA Isohexadecanoyl-CoA → CoA + H+ + 1,2-diisohexadecanoyl-sn-glycerol 3-phosphate (14-methyl-pentadecanoyl, iso-C16)  (cytosol)
   Genes: 6666666.58845.peg.2082 or 6666666.58845.peg.191

116. isohexadecanoyl-phosphatidate cytidylyltransferase, EC 2.7.7.41
   CTP + H+ + 1,2-diisohexadecanoyl-sn-glycerol 3-phosphate (14-methyl-pentadecanoyl, iso-C16) → CDP-1,2-diisohexadecanoylglycerol (14-methyl-pentadecanoyl, iso-C16) + Diphosphate  (cytosol)
   Genes: 6666666.58845.peg.3845

117. isohexadecanoyl-CDPdiacylglycerolsn-glycerol-3-phosphate 3-phosphatidyltransferase, EC 2.7.8.5
   CDP-1,2-diisohexadecanoylglycerol (14-methyl-pentadecanoyl, iso-C16) + Glycerol 3-phosphate → CMP + H+ + Phosphatidylglycerophosphate (14-methylpentadecanoyl, iso-C16)  (cytosol)
   Genes: 6666666.58845.peg.3751

118. isohexadecanoyl-Phosphatidylglycerophosphate phosphohydrolase, EC 3.1.3.27
   H2O + Phosphatidylglycerophosphate (14-methylpentadecanoyl, iso-C16) → Phosphatidylglycerol (14-methylpentadecanoyl, iso-C16) + phosphate  (cytosol)
   Genes: 6666666.58845.peg.4785 or 6666666.58845.peg.1192 or 6666666.58845.peg.2150

119. isohexadecanoyl-CDPdiacylglycerol-serine O-phosphatidyltransferase, EC 2.7.8.8
   CDP-1,2-diisohexadecanoylglycerol (14-methyl-pentadecanoyl, iso-C16) + L-serine → CMP + H+ + Phosphatidylserine (14-methyl-pentadecanoyl, iso-C16)  (cytosol)
   Genes: 6666666.58845.peg.1318 or 6666666.58845.peg.894

120. isohexadecanoyl-phosphatidylserine decarboxylase, EC 4.1.1.65
   H+ + Phosphatidylserine (14-methyl-pentadecanoyl, iso-C16) → CO2 + Phosphatidylethanolamine (14-methyl-pentadecanoyl, iso-C16)  (cytosol)
   Genes: 6666666.58845.peg.4379

121. isoheptadecanoyl-glycerol-3-phosphate O-acyltransferase, EC 2.3.1.15
   Glycerol 3-phosphate + fa11coa, Iso-C17:0 CoA Isoheptadecanoyl-CoA → 1-isoheptadecanoyl-sn-glycerol 3-phosphate (15-methyl-hexadecanoyl, iso-C17) + CoA  (cytosol)
   Genes: 6666666.58845.peg.3566 and (6666666.58845.peg.3877 or 6666666.58845.peg.3876)

122. isoheptadecanoyl-1-acylglycerol-3-phosphate O-acyltransferase, EC 2.3.1.51
   1-isoheptadecanoyl-sn-glycerol 3-phosphate (15-methyl-hexadecanoyl, iso-C17) + fa11coa, Iso-C17:0 CoA Isoheptadecanoyl-CoA → CoA + 1,2-diisoheptadecanoyl-sn-glycerol 3-phosphate (15-methyl-hexadecanoyl, iso-C17)  (cytosol)
   Genes: 6666666.58845.peg.2082 or 6666666.58845.peg.191

123. isoheptadecanoyl-phosphatidate cytidylyltransferase, EC 2.7.7.41
   CTP + H+ + 1,2-diisoheptadecanoyl-sn-glycerol 3-phosphate (15-methyl-hexadecanoyl, iso-C17) → CDP-1,2-diisoheptadecanoylglycerol (15-methyl-hexadecanoyl, iso-C17) + Diphosphate  (cytosol)
   Genes: 6666666.58845.peg.3845

124. isoheptadecanoyl-CDPdiacylglycerolsn-glycerol-3-phosphate 3-phosphatidyltransferase, EC 2.7.8.5
   CDP-1,2-diisoheptadecanoylglycerol (15-methyl-hexadecanoyl, iso-C17) + Glycerol 3-phosphate → CMP + H+ + Phosphatidylglycerophosphate (15-methyl-hexadecanoyl, iso-C17)  (cytosol)
   Genes: 6666666.58845.peg.3751

125. isoheptadecanoyl-Phosphatidylglycerophosphate phosphohydrolase, EC 3.1.3.27
   H2O + Phosphatidylglycerophosphate (15-methyl-hexadecanoyl, iso-C17) → Phosphatidylglycerol (15-methyl-hexadecanoyl, iso-C17) + phosphate  (cytosol)
   Genes: 6666666.58845.peg.4785 or 6666666.58845.peg.1192 or 6666666.58845.peg.2150

126. isoheptadecanoyl-CDPdiacylglycerol-serine O-phosphatidyltransferase, EC 2.7.8.8
   CDP-1,2-diisoheptadecanoylglycerol (15-methyl-hexadecanoyl, iso-C17) + L-serine → CMP + H+ + Phosphatidylserine (15-methyl-hexadecanoyl, iso-C17)  (cytosol)
   Genes: 6666666.58845.peg.1318 or 6666666.58845.peg.894

127. isoheptadecanoyl-phosphatidylserine decarboxylase, EC 4.1.1.65
   H+ + Phosphatidylserine (15-methyl-hexadecanoyl, iso-C17) → CO2 + Phosphatidylethanolamine (15-methyl-hexadecanoyl, iso-C17)  (cytosol)
   Genes: 6666666.58845.peg.4379

128. isoheptadecanoyl-phosphatidic acid phosphatase, EC 3.1.3.4
   H2O + 1,2-diisoheptadecanoyl-sn-glycerol 3-phosphate (15-methyl-hexadecanoyl, iso-C17) → 1,2-Diisoheptadecanoyl-sn-glycerol + phosphate  (cytosol)

129. isoheptadecanoyl-Diacylglycerol kinase, EC 2.7.1.107
   1,2-Diisoheptadecanoyl-sn-glycerol + ATP → ADP + H+ + 1,2-diisoheptadecanoyl-sn-glycerol 3-phosphate (15-methyl-hexadecanoyl, iso-C17)  (cytosol)
   Genes: 6666666.58845.peg.4341

130. glycerol-3-phosphate cytidylyltransferase, EC 2.7.7.39
   CTP + Glycerol 3-phosphate + H+ → CDPglycerol + Diphosphate  (cytosol)

131. Glycerol-3-Phosphate Dehydrogenase (NAD), EC 1.1.1.94
   Glycerol 3-phosphate + NAD+ ⇌ Dihydroxyacetone phosphate + H+ + NADH  (cytosol)
   Genes: 6666666.58845.peg.1407

132. Alkaline Phosphatase, EC 3.1.3.1
   Dihydroxyacetone phosphate + H2O → glycerone + phosphate  (cytosol)
   Genes: 6666666.58845.peg.2938 or 6666666.58845.peg.4387

133. dihydroxyacetone kinase, EC 2.7.1.29
   ATP + glycerone → ADP + Dihydroxyacetone phosphate + H+  (cytosol)
   Genes: 6666666.58845.peg.902

134. glycerol-3-phosphate dehydrogenase (NADP), EC 1.1.1.94
   Glycerol 3-phosphate + NADP+ → Dihydroxyacetone phosphate + H+ + NADPH  (cytosol)
   Genes: 6666666.58845.peg.1407

135. glycerol-3-phosphate dehydrogenase (ubiquinone-8), EC 1.1.99.5
   Glycerol 3-phosphate + Ubiquinone-8 → Dihydroxyacetone phosphate + Ubiquinol-8  (cytosol)
   Genes: 6666666.58845.peg.963

136. glycerol-3-phosphate dehydrogenase (menaquinone-8), EC 1.1.99.5
   Glycerol 3-phosphate + Menaquinone 8 → Dihydroxyacetone phosphate + Menaquinol 8  (cytosol)
   Genes: 6666666.58845.peg.963

137. glycerol-3-phosphate dehydrogenase (demethylmenaquinone-8), EC 1.1.99.5
   2-Demethylmenaquinone 8 + Glycerol 3-phosphate → 2-Demethylmenaquinol 8 + Dihydroxyacetone phosphate  (cytosol)
   Genes: 6666666.58845.peg.963

138. glycerol 3 phosphate dehydrogenase FAD irreversible
   FAD + Glycerol 3-phosphate → Dihydroxyacetone phosphate + FADH2  (cytosol)
   Genes: 6666666.58845.peg.963

139. Phosphatidylserine syntase (n-C14:0), EC 2.7.8.8
   CDP-1,2-ditetradecanoylglycerol + L-serine → CMP + H+ + phosphatidylserine (ditetradecanoyl, n-C14:0)  (cytosol)
   Genes: 6666666.58845.peg.1318 or 6666666.58845.peg.894

140. Phosphatidylserine decarboxylase (n-C14:0), EC 4.1.1.65
   H+ + phosphatidylserine (ditetradecanoyl, n-C14:0) → CO2 + phosphatidylethanolamine (ditetradecanoyl, n-C14:0)  (cytosol)
   Genes: 6666666.58845.peg.4379

141. anteisopentadecanoyl-UDP-glucosyltransferase (monoglucosyl)
   1,2-Dianteisopentadecanoyl-sn-glycerol + UDPglucose ⇌ H+ + Monoglucosyl-1,2 dianteisopentadecanoylglycerol + UDP  (cytosol)
   Genes: 6666666.58845.peg.436

142. anteisopentadecanoyl-UDP-glucosyltransferase (diglucosyl)
   Monoglucosyl-1,2 dianteisopentadecanoylglycerol + UDPglucose ⇌ Diglucosyl-1,2 dianteisopentadecanoylglycerol + H+ + UDP  (cytosol)
   Genes: 6666666.58845.peg.436

143. apolipoprotein N acyl transferase, EC 2.3.1.-
   Acetyl-CoA + H2O + 2,3,4,5-Tetrahydrodipicolinate ⇌ N Acetyl L 2 amino 6 oxopimelate + CoA  (cytosol)
   Genes: 405531.7.4032.peg

144. 6-carboxyhexanoate-CoA ligase, EC 6.2.1.14
   ATP + CoA + Pimelate → AMP + Pimeloyl-CoA + Diphosphate  (cytosol)

145. diacylglycerol kinase (n-C12:0), EC 2.7.1.107
   1,2-Diacyl-sn-glycerol (didodecanoyl, n-C12:0) + ATP → ADP + H+ + 1,2-didodecanoyl-sn-glycerol 3-phosphate  (cytosol)
   Genes: 6666666.58845.peg.4341

146. diacylglycerol kinase (n-C14:0), EC 2.7.1.107
   1,2-Diacyl-sn-glycerol (ditetradecanoyl, n-C14:0) + ATP → ADP + H+ + 1,2-ditetradecanoyl-sn-glycerol 3-phosphate  (cytosol)
   Genes: 6666666.58845.peg.4341

147. diacylglycerol kinase (n-C14:1), EC 2.7.1.107
   1,2-Diacyl-sn-glycerol (ditetradec-7-enoyl, n-C14:1) + ATP → ADP + H+ + 1,2-ditetradec-7-enoyl-sn-glycerol 3-phosphate  (cytosol)
   Genes: 6666666.58845.peg.4341

148. diacylglycerol kinase (n-C16:0), EC 2.7.1.107
   1,2-Diacyl-sn-glycerol (dihexadecanoyl, n-C16:0) + ATP → ADP + H+ + 1,2-dihexadecanoyl-sn-glycerol 3-phosphate  (cytosol)
   Genes: 6666666.58845.peg.4341

149. diacylglycerol kinase (n-C16:1), EC 2.7.1.107
   1,2-Diacyl-sn-glycerol (dihexadec-9-enoyl, n-C16:1) + ATP → ADP + H+ + 1,2-dihexadec-9-enoyl-sn-glycerol 3-phosphate  (cytosol)
   Genes: 6666666.58845.peg.4341

150. diacylglycerol kinase (n-C18:1), EC 2.7.1.107
   1,2-Diacyl-sn-glycerol (dioctadec-11-enoyl, n-C18:1) + ATP → ADP + H+ + 1,2-dioctadec-11-enoyl-sn-glycerol 3-phosphate  (cytosol)
   Genes: 6666666.58845.peg.4341

151. Glycerophosphodiester Phosphodiesterase (Glycerophosphocholine), EC 3.1.4.2, 3.1.4.46
   sn-Glycero-3-phosphocholine + H2O → Choline + Glycerol 3-phosphate + H+  (cytosol)
   Genes: (6666666.58845.peg.2557 or 6666666.58845.peg.3425) or (6666666.58845.peg.518 or 6666666.58845.peg.4203 or 6666666.58845.peg.5382)

152. anteisopentadecanoyl-Diacylglycerol kinase, EC 2.7.1.107
   1,2-Dianteisopentadecanoyl-sn-glycerol + ATP → ADP + H+ + 1,2-dianteisopentadecanoyl-sn-glycerol 3-phosphate (12-methyl-tetradecanoyl, anteiso-C15)  (cytosol)
   Genes: 6666666.58845.peg.4341

153. isohexadecanoyl-Diacylglycerol kinase, EC 2.7.1.107
   1,2-Diisohexadecanoyl-sn-glycerol + ATP → ADP + H+ + 1,2-diisohexadecanoyl-sn-glycerol 3-phosphate (14-methyl-pentadecanoyl, iso-C16)  (cytosol)
   Genes: 6666666.58845.peg.4341

154. isopentadecanoyl-Diacylglycerol kinase, EC 2.7.1.107
   1,2-Diisopentadecanoyl-sn-glycerol + ATP → ADP + H+ + 1,2-diisopentadecanoyl-sn-glycerol 3-phosphate (13-methyl-tetradecanoyl, iso-C15)  (cytosol)
   Genes: 6666666.58845.peg.4341

155. isotetradecanoyl-Diacylglycerol kinase, EC 2.7.1.107
   1,2-Diisotetradecanoyl-sn-glycerol + ATP → ADP + H+ + 1,2-diisotetradecanoyl-sn-glycerol 3-phosphate (12-methyl-tridecanoyl, iso-C14)  (cytosol)
   Genes: 6666666.58845.peg.4341

156. Lysophospholipase L1 (2-acylglycerophosphoethanolamine, n-C12:0), EC 3.1.1.5
   1-Acyl-sn-glycero-3-phosphoethanolamine (n-C12:0) + H2O → laurate + sn-Glycero-3-phosphoethanolamine + H+  (cytosol)
   Genes: 6666666.58845.peg.4783 or 6666666.58845.peg.1704

157. Glycerophosphodiester phosphodiesterase (Glycerophosphoethanolamine), EC 3.1.4.46
   sn-Glycero-3-phosphoethanolamine + H2O → Ethanolamine + Glycerol 3-phosphate + H+  (cytosol)
   Genes: (6666666.58845.peg.2557 or 6666666.58845.peg.3425) or (6666666.58845.peg.518 or 6666666.58845.peg.4203 or 6666666.58845.peg.5382)

158. Lysophospholipase L1 (2-acylglycerophosphoethanolamine, n-C14:0), EC 3.1.1.5
   1-Acyl-sn-glycero-3-phosphoethanolamine (n-C14:0) + H2O → sn-Glycero-3-phosphoethanolamine + H+ + tetradecanoate (n-C14:0)  (cytosol)
   Genes: 6666666.58845.peg.4783 or 6666666.58845.peg.1704

159. Lysophospholipase L1 (2-acylglycerophosphoethanolamine, n-C14:1), EC 3.1.1.5
   1-Acyl-sn-glycero-3-phosphoethanolamine (n-C14:1) + H2O → sn-Glycero-3-phosphoethanolamine + H+ + tetradecenoate (n-C14:1)  (cytosol)
   Genes: 6666666.58845.peg.4783 or 6666666.58845.peg.1704

160. Lysophospholipase L1 (2-acylglycerophosphoethanolamine, n-C16:0), EC 3.1.1.5
   1-Acyl-sn-glycero-3-phosphoethanolamine (n-C16:0) + H2O → sn-Glycero-3-phosphoethanolamine + H+ + Hexadecanoate (n-C16:0)  (cytosol)
   Genes: 6666666.58845.peg.4783 or 6666666.58845.peg.1704

161. Lysophospholipase L1 (2-acylglycerophosphoethanolamine, n-C16:1), EC 3.1.1.5
   1-Acyl-sn-glycero-3-phosphoethanolamine (n-C16:1) + H2O → sn-Glycero-3-phosphoethanolamine + H+ + Hexadecenoate (n-C16:1)  (cytosol)
   Genes: 6666666.58845.peg.4783 or 6666666.58845.peg.1704

162. Lysophospholipase L1 (2-acylglycerophosphoethanolamine, n-C18:0), EC 3.1.1.5
   1-Acyl-sn-glycero-3-phosphoethanolamine (n-C18:0) + H2O → sn-Glycero-3-phosphoethanolamine + H+ + octadecanoate (n-C18:0)  (cytosol)
   Genes: 6666666.58845.peg.4783 or 6666666.58845.peg.1704

163. Lysophospholipase L1 (2-acylglycerophosphoethanolamine, n-C18:1), EC 3.1.1.5
   1-Acyl-sn-glycero-3-phosphoethanolamine (n-C18:1) + H2O → sn-Glycero-3-phosphoethanolamine + H+ + octadecenoate (n-C18:1)  (cytosol)
   Genes: 6666666.58845.peg.4783 or 6666666.58845.peg.1704

164. Lysophospholipase L1 (2-acylglycerophosphoglycerol, n-C12:0), EC 3.1.1.5
   1-Acyl-sn-glycero-3-phosphoglycerol (n-C12:0) + H2O → laurate + Glycerophosphoglycerol + H+  (cytosol)
   Genes: 6666666.58845.peg.4783 or 6666666.58845.peg.1704

165. Glycerophosphodiester phosphodiesterase (Glycerophosphoglycerol), EC 3.1.4.46
   Glycerophosphoglycerol + H2O → Glycerol 3-phosphate + Glycerol + H+  (cytosol)
   Genes: (6666666.58845.peg.2557 or 6666666.58845.peg.3425) or (6666666.58845.peg.518 or 6666666.58845.peg.4203 or 6666666.58845.peg.5382)

166. Lysophospholipase L1 (2-acylglycerophosphoglycerol, n-C14:0), EC 3.1.1.5
   1-Acyl-sn-glycero-3-phosphoglycerol (n-C14:0) + H2O → Glycerophosphoglycerol + H+ + tetradecanoate (n-C14:0)  (cytosol)
   Genes: 6666666.58845.peg.4783 or 6666666.58845.peg.1704

167. Lysophospholipase L1 (2-acylglycerophosphoglycerol, n-C14:1), EC 3.1.1.5
   1-Acyl-sn-glycero-3-phosphoglycerol (n-C14:1) + H2O → Glycerophosphoglycerol + H+ + tetradecenoate (n-C14:1)  (cytosol)
   Genes: 6666666.58845.peg.4783 or 6666666.58845.peg.1704

168. Lysophospholipase L1 (2-acylglycerophosphoglycerol, n-C16:0), EC 3.1.1.5
   1-Acyl-sn-glycero-3-phosphoglycerol (n-C16:0) + H2O → Glycerophosphoglycerol + H+ + Hexadecanoate (n-C16:0)  (cytosol)
   Genes: 6666666.58845.peg.4783 or 6666666.58845.peg.1704

169. Lysophospholipase L1 (2-acylglycerophosphoglycerol, n-C16:1), EC 3.1.1.5
   1-Acyl-sn-glycero-3-phosphoglycerol (n-C16:1) + H2O → Glycerophosphoglycerol + H+ + Hexadecenoate (n-C16:1)  (cytosol)
   Genes: 6666666.58845.peg.4783 or 6666666.58845.peg.1704

170. Lysophospholipase L1 (2-acylglycerophosphoglycerol, n-C18:0), EC 3.1.1.5
   1-Acyl-sn-glycero-3-phosphoglycerol (n-C18:0) + H2O → Glycerophosphoglycerol + H+ + octadecanoate (n-C18:0)  (cytosol)
   Genes: 6666666.58845.peg.4783 or 6666666.58845.peg.1704

171. Lysophospholipase L1 (2-acylglycerophosphoglycerol, n-C18:1), EC 3.1.1.5
   1-Acyl-sn-glycero-3-phosphoglycerol (n-C18:1) + H2O → Glycerophosphoglycerol + H+ + octadecenoate (n-C18:1)  (cytosol)
   Genes: 6666666.58845.peg.4783 or 6666666.58845.peg.1704

172. Lysophospholipase L2 (2-acylglycerophosphotidate, n-C12:0), EC 3.1.1.5
   2-dodecanoyl-sn-glycerol 3-phosphate + H2O → laurate + Glycerol 3-phosphate + 2 H+  (cytosol)
   Genes: 6666666.58845.peg.4783 or 6666666.58845.peg.1704

173. Lysophospholipase L2 (2-acylglycerophosphotidate, n-C14:0), EC 3.1.1.5
   2-tetradecanoyl-sn-glycerol 3-phosphate + H2O → Glycerol 3-phosphate + 2 H+ + tetradecanoate (n-C14:0)  (cytosol)
   Genes: 6666666.58845.peg.4783 or 6666666.58845.peg.1704

174. Lysophospholipase L2 (2-acylglycerophosphotidate, n-C14:1), EC 3.1.1.5
   2-tetradec-7-enoyl-sn-glycerol 3-phosphate + H2O → Glycerol 3-phosphate + 2 H+ + tetradecenoate (n-C14:1)  (cytosol)
   Genes: 6666666.58845.peg.4783 or 6666666.58845.peg.1704

175. Lysophospholipase L2 (2-acylglycerophosphotidate, n-C16:0), EC 3.1.1.5
   2-hexadecanoyl-sn-glycerol 3-phosphate + H2O → Glycerol 3-phosphate + 2 H+ + Hexadecanoate (n-C16:0)  (cytosol)
   Genes: 6666666.58845.peg.4783 or 6666666.58845.peg.1704

176. Lysophospholipase L2 (2-acylglycerophosphotidate, n-C16:1), EC 3.1.1.5
   2-hexadec-9-enoyl-sn-glycerol 3-phosphate + H2O → Glycerol 3-phosphate + 2 H+ + Hexadecenoate (n-C16:1)  (cytosol)
   Genes: 6666666.58845.peg.4783 or 6666666.58845.peg.1704

177. Lysophospholipase L2 (2-acylglycerophosphotidate, n-C18:0), EC 3.1.1.5
   2-octadecanoyl-sn-glycerol 3-phosphate + H2O → Glycerol 3-phosphate + 2 H+ + octadecanoate (n-C18:0)  (cytosol)
   Genes: 6666666.58845.peg.4783 or 6666666.58845.peg.1704

178. Lysophospholipase L2 (2-acylglycerophosphotidate, n-C18:1), EC 3.1.1.5
   2-octadec-11-enoyl-sn-glycerol 3-phosphate + H2O → Glycerol 3-phosphate + 2 H+ + octadecenoate (n-C18:1)  (cytosol)
   Genes: 6666666.58845.peg.4783 or 6666666.58845.peg.1704

179. Lysophospholipase L2 (2-acylglycerophosphoethanolamine, n-C12:0), EC 3.1.1.5
   2-Acyl-sn-glycero-3-phosphoethanolamine (n-C12:0) + H2O → laurate + sn-Glycero-3-phosphoethanolamine + H+  (cytosol)
   Genes: 6666666.58845.peg.4783 or 6666666.58845.peg.1704

180. Lysophospholipase L2 (2-acylglycerophosphoethanolamine, n-C14:0), EC 3.1.1.5
   2-Acyl-sn-glycero-3-phosphoethanolamine (n-C14:0) + H2O → sn-Glycero-3-phosphoethanolamine + H+ + tetradecanoate (n-C14:0)  (cytosol)
   Genes: 6666666.58845.peg.4783 or 6666666.58845.peg.1704

181. Lysophospholipase L2 (2-acylglycerophosphoethanolamine, n-C14:1), EC 3.1.1.5
   2-Acyl-sn-glycero-3-phosphoethanolamine (n-C14:1) + H2O → sn-Glycero-3-phosphoethanolamine + H+ + tetradecenoate (n-C14:1)  (cytosol)
   Genes: 6666666.58845.peg.4783 or 6666666.58845.peg.1704

182. Lysophospholipase L2 (2-acylglycerophosphoethanolamine, n-C16:0), EC 3.1.1.5
   2-Acyl-sn-glycero-3-phosphoethanolamine (n-C16:0) + H2O → sn-Glycero-3-phosphoethanolamine + H+ + Hexadecanoate (n-C16:0)  (cytosol)
   Genes: 6666666.58845.peg.4783 or 6666666.58845.peg.1704

183. Lysophospholipase L2 (2-acylglycerophosphoethanolamine, n-C16:1), EC 3.1.1.5
   2-Acyl-sn-glycero-3-phosphoethanolamine (n-C16:1) + H2O → sn-Glycero-3-phosphoethanolamine + H+ + Hexadecenoate (n-C16:1)  (cytosol)
   Genes: 6666666.58845.peg.4783 or 6666666.58845.peg.1704

184. Lysophospholipase L2 (2-acylglycerophosphoethanolamine, n-C18:0), EC 3.1.1.5
   2-Acyl-sn-glycero-3-phosphoethanolamine (n-C18:0) + H2O → sn-Glycero-3-phosphoethanolamine + H+ + octadecanoate (n-C18:0)  (cytosol)
   Genes: 6666666.58845.peg.4783 or 6666666.58845.peg.1704

185. Lysophospholipase L2 (2-acylglycerophosphoethanolamine, n-C18:1), EC 3.1.1.5
   2-Acyl-sn-glycero-3-phosphoethanolamine (n-C18:1) + H2O → sn-Glycero-3-phosphoethanolamine + H+ + octadecenoate (n-C18:1)  (cytosol)
   Genes: 6666666.58845.peg.4783 or 6666666.58845.peg.1704

186. Lysophospholipase L2 (2-acylglycerophosphoglycerol, n-C12:0), EC 3.1.1.5
   2-Acyl-sn-glycero-3-phosphoglycerol (n-C12:0) + H2O → laurate + Glycerophosphoglycerol + H+  (cytosol)
   Genes: 6666666.58845.peg.4783 or 6666666.58845.peg.1704

187. Lysophospholipase L2 (2-acylglycerophosphoglycerol, n-C14:0), EC 3.1.1.5
   2-Acyl-sn-glycero-3-phosphoglycerol (n-C14:0) + H2O → Glycerophosphoglycerol + H+ + tetradecanoate (n-C14:0)  (cytosol)
   Genes: 6666666.58845.peg.4783 or 6666666.58845.peg.1704

188. Lysophospholipase L2 (2-acylglycerophosphoglycerol, n-C14:1), EC 3.1.1.5
   2-Acyl-sn-glycero-3-phosphoglycerol (n-C14:1) + H2O → Glycerophosphoglycerol + H+ + tetradecenoate (n-C14:1)  (cytosol)
   Genes: 6666666.58845.peg.4783 or 6666666.58845.peg.1704

189. Lysophospholipase L2 (2-acylglycerophosphoglycerol, n-C16:0), EC 3.1.1.5
   2-Acyl-sn-glycero-3-phosphoglycerol (n-C16:0) + H2O → Glycerophosphoglycerol + H+ + Hexadecanoate (n-C16:0)  (cytosol)
   Genes: 6666666.58845.peg.4783 or 6666666.58845.peg.1704

190. Lysophospholipase L2 (2-acylglycerophosphoglycerol, n-C16:1), EC 3.1.1.5
   2-Acyl-sn-glycero-3-phosphoglycerol (n-C16:1) + H2O → Glycerophosphoglycerol + H+ + Hexadecenoate (n-C16:1)  (cytosol)
   Genes: 6666666.58845.peg.4783 or 6666666.58845.peg.1704

191. Lysophospholipase L2 (2-acylglycerophosphoglycerol, n-C18:0), EC 3.1.1.5
   2-Acyl-sn-glycero-3-phosphoglycerol (n-C18:0) + H2O → Glycerophosphoglycerol + H+ + octadecanoate (n-C18:0)  (cytosol)
   Genes: 6666666.58845.peg.4783 or 6666666.58845.peg.1704

192. Lysophospholipase L2 (2-acylglycerophosphoglycerol, n-C18:1), EC 3.1.1.5
   2-Acyl-sn-glycero-3-phosphoglycerol (n-C18:1) + H2O → Glycerophosphoglycerol + H+ + octadecenoate (n-C18:1)  (cytosol)
   Genes: 6666666.58845.peg.4783 or 6666666.58845.peg.1704